Path2Models BMID000000140297: Toluene degradation
Organism: Oligotropha carboxidovorans (strain ATCC 49405 / DSM 1227 / OM5)
6 reactions and 7 genes.
The model assigns no subsystems; reactions are grouped by the KEGG pathway of their KEGG reaction, so a group may be only a fragment of its pathway. Arrows are two-way because the pipeline did not curate directions.

- H2O + 3-Chloro-2-methyldienelactone <-> H(+) + 3-chloro-2-methyl-maleylacetate in the intracellular. dienelactone hydrolase (EC 3.1.1.45), encoded by OCAR_6994 or OCAR_7059. KEGG R09220.
- H2O + 2-chloro-5-methyl-dienelactone <-> H(+) + 2-chloro-5-methyl-maleylacetate in the intracellular. dienelactone hydrolase (EC 3.1.1.-, 3.1.1.45), encoded by OCAR_6994 or OCAR_7059. KEGG R09222.
- H2O + 3-phenylphenol + NADP(+) <-> H(+) + dioxygen + NADPH + toluene in the intracellular. Toluene,NADPH:oxogen oxidoreductase (3-hydroxylating) (EC 1.14.13.-), encoded by OCAR_6789 or OCAR_7293. KEGG R03562.
- reduced ferredoxin + dioxygen + toluene <-> oxidized ferredoxin + H2O + benzyl alcohol in the intracellular. toluene, ferredoxin:oxygen oxidoreductase (EC 1.14.13.-, 1.14.15.-), encoded by OCAR_6789. KEGG R02550.
- toluene <-> 4-methylphenol in the intracellular. R05666, encoded by OCAR_6789. KEGG R05666.
- H2O + (E)-2-benzylidenesuccinyl-CoA(5-) <-> 2-carboxymethyl-3-hydroxyphenylpropionyl-CoA in the intracellular. R05599 (EC 4.2.1.-), encoded by MetaCyc_GJPZ_1189_MONOMER or MetaCyc_GJPZ_1295_MONOMER or MetaCyc_GJPZ_1371_MONOMER. KEGG R05599.

Genes: OCAR_6994, OCAR_7059, OCAR_6789, OCAR_7293, MetaCyc_GJPZ_1189_MONOMER, MetaCyc_GJPZ_1295_MONOMER, MetaCyc_GJPZ_1371_MONOMER